One subsystem of KBase model GCF_000959245.1, a genome-scale metabolic model of Burkholderia ubonensis MSMB22: 5 reactions and 4 genes.
The model file names no subsystems; reactions are grouped by the subsystem or pathway that their identifiers have in BiGG, VMH, KEGG or MetaCyc, so a group may be only a fragment of its pathway.

- H2O + Inositol 1-phosphate => Phosphate + L-Inositol in the cytosol. 1D-myo-Inositol 1-phosphate phosphohydrolase (EC 3.1.3.25), encoded by BW23_RS29400. KEGG R01185.
- H2O + Inositol 4-phosphate => Phosphate + L-Inositol in the cytosol. 1D-myo-Inositol 4-phosphate phosphohydrolase (EC 3.1.3.25), encoded by BW23_RS29400. KEGG R01186.
- 2-Inosose => H2O + DKDI in the cytosol. 2,4,6/3,5-Pentahydroxycyclohexanone hydro-lyase (EC 4.2.1.44), encoded by BW23_RS16580. KEGG R02782.
- H2O + DKDI => H+ + 5-Deoxy glucuronic acid in the cytosol. 3D-(3,5/4)-Trihydroxycyclohexane-1,2-dione acylhydrolase (decyclizing) (EC 3.7.1.-, 3.7.1.22), encoded by BW23_RS16575. KEGG R08603.
- 5-Deoxy glucuronic acid <=> DKH in the cytosol. 5-Deoxy-glucuranate isomerase (EC 5.3.1.-), encoded by BW23_RS16585. KEGG R08503.

Genes: BW23_RS29400, BW23_RS16585, BW23_RS16580, BW23_RS16575

Subsystem: Inositol phosphate metabolism